Shewanella_baltica_S32_bc27_testmultiplegenomes (TheMEMOLab/SalmonMicrobialGenomeAtlas_SMGA): Unassigned
Organism: Shewanella baltica
4 reactions and 3 genes.

1. Propinol Adenylate:Coa Ligase (AMP-Forming) Ec:6.2.1.17 Ec:6.2.1.1
   Propinol adenylate + CoA <=> AMP + H+ + Propanoyl-CoA  (cytosol)
   Genes: Shewanella_baltica_S32_bc27__testmultiplegenomes.RAST.CDS.1778

2. ATP:(R)-Glycerate 3-Phosphotransferase Ec:2.7.1.31
   ATP + D-glycerate => 3-Phospho-D-glycerate + ADP + H+  (cytosol)
   Genes: Shewanella_baltica_S32_bc27__testmultiplegenomes.RAST.CDS.1604

3. Isocitrate:NADP+ Oxidoreductase (Decarboxylating) Ec:1.1.1.42
   Isocitrate + NADP+ <=> oxalatosuccinate(3-) + H+ + NADPH  (cytosol)
   Genes: Shewanella_baltica_S32_bc27__testmultiplegenomes.RAST.CDS.2573

4. Oxalosuccinate:NADP+ Oxidoreductase (Decarboxylating) Ec:1.1.1.42
   oxalatosuccinate(3-) + H+ => 2-Oxoglutarate + CO2  (cytosol)
   Genes: Shewanella_baltica_S32_bc27__testmultiplegenomes.RAST.CDS.2573

Genes: Shewanella_baltica_S32_bc27__testmultiplegenomes.RAST.CDS.2573, Shewanella_baltica_S32_bc27__testmultiplegenomes.RAST.CDS.1778, Shewanella_baltica_S32_bc27__testmultiplegenomes.RAST.CDS.1604